Valine, leucine and isoleucine degradation in Streptococcus thermophilus MN-ZLW-002
Subsystem of Path2Models BMID000000142223, a genome-scale metabolic model of Streptococcus thermophilus MN-ZLW-002. It holds 11 reactions and 7 genes.
The model assigns no subsystems; reactions are grouped by the KEGG pathway of their KEGG reaction, so a group may be only a fragment of its pathway. Arrows are two-way because the pipeline did not curate directions.

1. acetyl-CoA:acetoacetyl-CoA C-acetyltransferase (thioester-hydrolysing, carboxymethyl-forming) (MNXR2982_i), EC 2.3.3.10, 4.1.3.5
   H(+) + CoA + (3S)-3-hydroxy-3-methylglutaryl-CoA(5-) <=> acetoacetyl-CoA(4-) + H2O + acetyl-CoA(4-)  (intracellular)
   Genes: Y1U_C0554

2. L-Isoleucine:oxygen oxidoreductase (deaminating) (MNXR5949_i), EC 1.4.3.2
   H2O + L-isoleucine zwitterion + dioxygen <=> NH4(+) + hydrogen peroxide + (S)-3-methyl-2-oxovalerate  (intracellular)
   Genes: Y1U_C0567

3. L-Isoleucine:2-oxoglutarate aminotransferase (MNXR31743_i), EC 2.6.1.42, 2.6.1.67
   2-oxoglutarate + L-isoleucine zwitterion <=> (S)-3-methyl-2-oxovalerate + L-glutamate  (intracellular)
   Genes: Y1U_C0567

4. R07603 (MNXR60447_i), EC 1.2.4.4
   2 H(+) + (S)-3-methyl-2-oxovalerate + Thiamine diphosphate <=> CO(2) + 2-Methyl-1-hydroxybutyl-TPP  (intracellular)
   Genes: Y1U_C0874

5. R07604 (MNXR60448_i), EC 1.2.4.4
   H(+) + [Dihydrolipoyllysine-residue (2-methylpropanoyl)transferase] S-(2-methylbutanoyl)dihydrolipoyllysine + Thiamine diphosphate <=> 2-Methyl-1-hydroxybutyl-TPP + Enzyme N6-(lipoyl)lysine  (intracellular)
   Genes: Y1U_C0874

6. enzyme N6-(dihydrolipoyl)lysine:NAD+ oxidoreductase (MNXR60456_i), EC 1.8.1.4
   H(+) + NADH(2-) + Enzyme N6-(lipoyl)lysine <=> dihydrolipoylprotein + NAD(+)  (intracellular)
   Genes: Y1U_C0874 or Y1U_C0871 or Y1U_C0872 or Y1U_C0873

7. (S)-2-methylbutanoyl-CoA:enzyme N6-(dihydrolipoyl)lysine S-(2-methylbutanoyl)transferase (MNXR59455_i), EC 2.3.1.168
   dihydrolipoylprotein + 2-methylbutanoyl-CoA <=> CoA + [Dihydrolipoyllysine-residue (2-methylpropanoyl)transferase] S-(2-methylbutanoyl)dihydrolipoyllysine  (intracellular)
   Genes: Y1U_C0874

8. L-leucine:NAD+ oxidoreductase (deaminating) (MNXR5732_i), EC 1.4.1.9
   H(+) + NADH(2-) + NH4(+) + 4-methyl-2-oxopentanoate <=> L-leucine zwitterion + H2O + NAD(+)  (intracellular)
   Genes: Y1U_C0567

9. L-Leucine:2-oxoglutarate aminotransferase (MNXR31792_i), EC 2.6.1.42, 2.6.1.6, 2.6.1.67
   4-methyl-2-oxopentanoate + L-glutamate <=> L-leucine zwitterion + 2-oxoglutarate  (intracellular)
   Genes: Y1U_C0567

10. L-Valine:2-oxoglutarate aminotransferase (MNXR32586_i), EC 2.6.1.42, 2.6.1.6
   3-methyl-2-oxobutanoate + L-glutamate <=> L-valine zwitterion + 2-oxoglutarate  (intracellular)
   Genes: Y1U_C0567 or Y1U_C1530

11. L-Valine:NAD+ oxidoreductase(deaminating) (MNXR14818_i), EC 1.4.1.23, 1.4.1.9
   H(+) + NADH(2-) + NH4(+) + 3-methyl-2-oxobutanoate <=> L-valine zwitterion + H2O + NAD(+)  (intracellular)
   Genes: Y1U_C0567 or Y1U_C1530